ecCGL1 (tibbdc/ecCGL1): Transport, periplasmatic
Organism: Corynebacterium glutamicum ATCC 13032
7 reactions.
The model file names no subsystems; reactions are grouped by the subsystem or pathway that their identifiers have in BiGG, VMH, KEGG or MetaCyc, so a group may be only a fragment of its pathway.

1. L-aspartate transport in via proton symport  reversible (ASPt2rpp)
   L-Aspartate [extracellular space] + H+ [extracellular space] -> L-Aspartate [cytosol] + H+ [cytosol]

2. cytidine transport in via proton symport, reversible (CYTDt2rpp)
   Cytidine [extracellular space] + H+ [extracellular space] -> Cytidine [cytosol] + H+ [cytosol]

3. L-gln reversible transport via proton symport (GLNt2rpp)
   L-Glutamine [extracellular space] + H+ [extracellular space] -> L-Glutamine [cytosol] + H+ [cytosol]

4. L-met reversible transport via proton symport (METt2rpp)
   H+ [extracellular space] + L-Methionine [extracellular space] -> H+ [cytosol] + L-Methionine [cytosol]

5. thymidine transport in via proton symport, reversible (THMDt2rpp)
   H+ [extracellular space] + Thymidine [extracellular space] -> H+ [cytosol] + Thymidine [cytosol]

6. trehalose transport via ABC system (TREabcpp)
   ATP [cytosol] + H2O [cytosol] + Trehalose [extracellular space] -> ADP [cytosol] + H+ [cytosol] + Phosphate [cytosol] + Trehalose [cytosol]

7. uridine transport in via proton symport, reversible (URIt2rpp)
   H+ [extracellular space] + Uridine [extracellular space] -> H+ [cytosol] + Uridine [cytosol]